AGORA2 Campylobacter jejuni subsp jejuni CG8421: Galactose metabolism
Organism: Campylobacter jejuni subsp jejuni CG8421
3 reactions and 10 genes.

1. 2-dehydro-3-deoxy-6-phosphogalactonate aldolase (DDPGALA), EC 4.1.2.21
   2-Dehydro-3-deoxy-D-galactonate 6-phosphate <=> Glyceraldehyde 3-phosphate + Pyruvate  (cytosol)
   Genes: WP_002854273.1 or CJ8421_RS01750 or WP_002860521.1 or WP_002779270.1

2. UTP-Glucose-1-Phosphate Uridylyltransferase (GALU), EC 2.7.7.9
   D-Glucose 1-phosphate + H+ + UTP <=> Diphosphate + UDPglucose  (cytosol)
   Genes: WP_002860681.1 or CJ8421_RS07575

3. UDPglucose 4-Epimerase (UDPG4E), EC 5.1.3.2
   UDPglucose <=> UDP-D-galactose(2-)  (cytosol)
   Genes: WP_032587260.1 or CJ8421_RS07070 or CJ8421_RS05610 or CJ8421_RS06550